SRR9206104.asm1 (Gibbons-Lab/2021_microbiome_course_data): TCA cycle
Organism: an organism or community that the file does not name
5 reactions and 9 genes.
The model file names no subsystems; reactions are grouped by the subsystem or pathway that their identifiers have in BiGG, VMH, KEGG or MetaCyc, so a group may be only a fragment of its pathway.

reaction | equation | compartment | EC | gene rule | PMID
FRD5 | Fumarate + Menaquinol 6 => Menaquinone 6 + Succinate | cytosol | 1.3.99.1 | - | -
OOR3r: 2-oxoglutarate synthase (rev) | 2-Oxoglutarate + CoA + Oxidized ferredoxin => H+ + CO2 + Reduced ferredoxin + Succinyl-CoA | cytosol | 1.2.7.3 | k141_849_108 and k141_849_109 | -
PC: Pyruvate carboxylase | ATP + Bicarbonate + Pyruvate => ADP + H+ + Oxaloacetate + Phosphate | cytosol | 6.4.1.1 | k141_1084_62 or k141_747_89 or k141_850_50 or (k141_1084_61 and k141_1084_62) or (k141_1084_61 and k141_850_50) | -
PDHcr: Pyruvate dehydrogenase (dihydrolipoamide dehydrogenase) reversible | Dihydrolipoamide + NAD+ => H+ + Lipoamide + NADH | cytosol | 1.8.1.4 | k141_325_80 or k141_466_37 or k141_747_84 | -
AKGDa: Oxoglutarate dehydrogenase (lipoamide) | 2-Oxoglutarate + H+ + Lipoamide <=> CO2 + S Succinyldihydrolipoamide | cytosol | 1.2.4.2 | - | -